# Arginine biosynthesis - Enterobacter sp. DSM 30060
KEGG pathway ens00220
Organism: Enterobacter sp. DSM 30060 (Prokaryotes > Bacteria > Enterobacteria > Enterobacter)
Derived from the reference map by orthology, which does not show that the pathway is active here.
Class: Metabolism > Amino acid metabolism

[Ornithine biosynthesis, glutamate => ornithine (module M00028, complete in this genome)]
Step 1: L-Glutamate => N-Acetyl-L-glutamate. Acetyl-CoA + L-Glutamate <=> CoA + N-Acetyl-L-glutamate (R00259, EC 2.3.1.1). Catalysed by amino-acid N-acetyltransferase: argA (HWQ15_03465).
Step 2: N-Acetyl-L-glutamate => N-Acetyl-L-glutamate 5-phosphate. ATP + N-Acetyl-L-glutamate <=> ADP + N-Acetyl-L-glutamate 5-phosphate (R02649, EC 2.7.2.8). Catalysed by acetylglutamate kinase: argB (HWQ15_07480).
Step 3: N-Acetyl-L-glutamate 5-phosphate => N-Acetyl-L-glutamate 5-semialdehyde. N-Acetyl-L-glutamate 5-semialdehyde + Orthophosphate + NADP+ <=> N-Acetyl-L-glutamate 5-phosphate + NADPH + H+ (R03443, EC 1.2.1.38). Catalysed by N-acetyl-gamma-glutamyl-phosphate reductase: argC (HWQ15_07485).
Step 4: N-Acetyl-L-glutamate 5-semialdehyde => N-Acetylornithine. N-Acetylornithine + 2-Oxoglutarate <=> N-Acetyl-L-glutamate 5-semialdehyde + L-Glutamate (R02283, EC 2.6.1.11). Catalysed by acetylornithine/N-succinyldiaminopimelate aminotransferase: HWQ15_06160.
Step 5: N-Acetylornithine => L-Ornithine. N-Acetylornithine + H2O <=> Acetate + L-Ornithine (R00669, EC 3.5.1.16). Catalysed by acetylornithine deacetylase: argE (HWQ15_07490).

[Arginine biosynthesis, ornithine => arginine (module M00844, complete in this genome)]
Step 1: Carbamoyl phosphate + L-Ornithine => L-Citrulline. Carbamoyl phosphate + L-Ornithine <=> Orthophosphate + L-Citrulline (R01398, EC 2.1.3.3). Catalysed by ornithine carbamoyltransferase: argF (HWQ15_11010), argF (HWQ15_11055).
Step 2: L-Citrulline + L-Aspartate => N-(L-Arginino)succinate. ATP + L-Citrulline + L-Aspartate <=> AMP + Diphosphate + N-(L-Arginino)succinate (R01954, EC 6.3.4.5). Catalysed by argininosuccinate synthase: argG (HWQ15_05240).
Step 3: N-(L-Arginino)succinate => L-Arginine + Fumarate. N-(L-Arginino)succinate <=> Fumarate + L-Arginine (R01086, EC 4.3.2.1). Catalysed by argininosuccinate lyase: argH (HWQ15_07475).

[Ornithine-ammonia cycle (module M00978, partly present)]
Step 1: Ammonia => L-Glutamine. ATP + L-Glutamate + Ammonia <=> ADP + Orthophosphate + L-Glutamine (R00253, EC 6.3.1.2). Catalysed by glutamine synthetase: glnA (HWQ15_07870).
Step 2: L-Glutamine => Carbamoyl phosphate. 2 ATP + L-Glutamine + HCO3- + H2O <=> 2 ADP + Orthophosphate + L-Glutamate + Carbamoyl phosphate (R00575, EC 6.3.5.5). Catalysed by carbamoyl-phosphate synthase large subunit: carB (HWQ15_11860); carbamoyl-phosphate synthase small subunit: carA (HWQ15_11855).
Step 3: Carbamoyl phosphate => L-Citrulline. Reaction R01398 (argF), as in step 1 of module M00844.
Step 4: L-Citrulline => N-(L-Arginino)succinate. Reaction R01954 (argG), as in step 2 of module M00844.
Step 5: N-(L-Arginino)succinate => L-Arginine. Reaction R01086 (argH), as in step 3 of module M00844.
Step 6: L-Arginine => CO2 + Ammonia. Reaction R13308. No gene is listed for this step.

[Further reactions]
* N-Acetyl-L-citrulline => L-Citrulline. N-Acetyl-L-citrulline + H2O <=> Acetate + L-Citrulline (R09107, EC 3.5.1.16). Catalysed by acetylornithine deacetylase: argE.
* Ammonia <=> Carbamoyl phosphate. ATP + Ammonia + HCO3- <=> ADP + Carbamoyl phosphate + H2O (R00150, EC 2.7.2.2). Catalysed by carbamate kinase: HWQ15_02770, arcC (HWQ15_11015).
* L-Glutamate <=> Ammonia. L-Glutamate + NADP+ + H2O <=> 2-Oxoglutarate + Ammonia + NADPH + H+ (R00248, EC 1.4.1.4). Catalysed by glutamate dehydrogenase (NADP+): gdhA (HWQ15_17095).
* L-Arginine <=> L-Citrulline. L-Arginine + H2O <=> L-Citrulline + Ammonia (R00552, EC 3.5.3.6). Catalysed by arginine deiminase: arcA (HWQ15_11020).
* L-Glutamine => Ammonia. L-Glutamine + H2O <=> L-Glutamate + Ammonia (R00256, EC 3.5.1.2, 6.3.5.5). Catalysed by glutaminase: glsB (HWQ15_19440); carbamoyl-phosphate synthase large subunit: carB; carbamoyl-phosphate synthase small subunit: carA.
* Urea => Ammonia + HCO3-. Urea + 2 H2O <=> HCO3- + 2 Ammonia (R13420, EC 3.5.1.5). Catalysed by urease subunit alpha: ureC (HWQ15_04670); urease subunit beta: HWQ15_04665; urease subunit gamma: HWQ15_04660.
* 2-Oxoglutarate => L-Glutamate. L-Alanine + 2-Oxoglutarate <=> Pyruvate + L-Glutamate (R00258, EC 2.6.1.2). Catalysed by alanine-synthesizing transaminase: alaA (HWQ15_00875).
* 2-Oxoglutarate => L-Glutamate. L-Aspartate + 2-Oxoglutarate <=> Oxaloacetate + L-Glutamate (R00355, EC 2.6.1.1). Catalysed by aspartate aminotransferase: HWQ15_16025.

[Modules complete in this genome]
* Ornithine biosynthesis, glutamate => ornithine (M00028)
* Arginine biosynthesis, ornithine => arginine (M00844)
